Pathway: Phosphonate and phosphinate metabolism - Paenibacillus sp. 32O-W
KEGG pathway pow00440
Organism: Paenibacillus sp. 32O-W (Prokaryotes > Bacteria > Bacilli > Paenibacillus)
The steps and any description are KEGG's general ones. This genome's genes are matched to them by orthology.
Class: Metabolism > Metabolism of other amino acids

[Reactions]
- alpha-D-Ribose 1-methylphosphonate 5-triphosphate => alpha-D-Ribose 1-methylphosphonate 5-phosphate. alpha-D-Ribose 1-methylphosphonate 5-triphosphate + H2O <=> alpha-D-Ribose 1-methylphosphonate 5-phosphate + Diphosphate (R10186, EC 3.6.1.63). Catalysed by alpha-D-ribose 1-methylphosphonate 5-triphosphate diphosphatase: IJ21_41840.
- alpha-D-Ribose 1,2-cyclic phosphate 5-phosphate => D-Ribose 1,5-bisphosphate. alpha-D-Ribose 1,2-cyclic phosphate 5-phosphate + H2O <=> D-Ribose 1,5-bisphosphate (R10205, EC 3.1.4.55). Catalysed by phosphoribosyl 1,2-cyclic phosphate phosphodiesterase: IJ21_09630, IJ21_25710, IJ21_27930, IJ21_36360.
